Pyruvate metabolism in Escherichia coli TA124
Subsystem of AGORA2 Escherichia coli TA124, a genome-scale metabolic model of Escherichia coli TA124, version 2.01. It holds 24 reactions and 35 genes.

reaction | equation | compartment | EC | gene rule | PMID
acetaldehyde dehydrogenase (acetylating) | Acetaldehyde + Coenzyme A + Nicotinamide adenine dinucleotide ⇌ Acetyl-CoA + proton + Nicotinamide adenine dinucleotide - reduced | cytosol | 1.2.1.10 | ESRG_RS05300 | -
Acetyl-CoA:carbon-dioxide ligase (ADP-forming) | Acetyl-CoA + Carboxybiotin-carboxyl-carrier protein → Holocarboxylase (biotin covalent bound to Lys residue of apoC) + Malonyl-CoA | cytosol | 6.4.1.2 | ESRG_RS08175 and ESRG_RS15985 | -
Pyruvate-flavodoxin oxidoreductase (EC 1.2.7.-) | Acetyl-CoA + Carbon dioxide + Reduced ferredoxin ⇌ Coenzyme A + Oxidized ferredoxin + proton + Pyruvate | cytosol | 1.2.7.1 | ESRG_RS00305 | -
D-Lactate Dehydrogenase | D-lactate + Nicotinamide adenine dinucleotide ⇌ proton + Nicotinamide adenine dinucleotide - reduced + Pyruvate | cytosol | 1.1.1.28 | ESRG_RS13740 or ESRG_RS01970 | -
pyruvate formate lyase | Coenzyme A + Pyruvate → Acetyl-CoA + Formate | cytosol | 2.3.1.54 | (ESRG_RS18125 or ESRG_RS05155 or ESRG_RS21660) or (ESRG_RS18120 or ESRG_RS05160 or ESRG_RS17725) | -
phosphotransacetylase | Acetyl-CoA + hydrogenphosphate ⇌ Acetyl phosphate + Coenzyme A | cytosol | 2.3.1.8 | ESRG_RS08080 | -
acetate kinase | Acetate + ATP ⇌ Acetyl phosphate + ADP | cytosol | 2.7.2.1 | ESRG_RS08075 or ESRG_RS21665 | -
acylphosphatase (2) | Acetyl phosphate + Water → Acetate + proton + hydrogenphosphate | cytosol | 3.6.1.7 | ESRG_RS17400 | -
Formate-hydrogen lyase | Formate + proton → Carbon dioxide + Hydrogen | cytosol | 1.2.1.2, 1.12.1.2 | - | -
pyruvate oxidase | Water + Pyruvate + Ubiquinone-8 → Acetate + Carbon dioxide + Ubiquinol-8 | cytosol | 1.2.2.2 | ESRG_RS17880 | -
2-Oxogluterate synthase | Carbon dioxide + Nicotinamide adenine dinucleotide - reduced + Succinyl-CoA → 2-Oxoglutarate + Coenzyme A + Nicotinamide adenine dinucleotide | cytosol | 1.2.4.2, 1.8.1.4, 2.3.1.61 | ESRG_RS18900 or ESRG_RS18895 | -
alcohol dehydrogenase (glycerol) | D-Glyceraldehyde + proton + Nicotinamide adenine dinucleotide - reduced ⇌ Glycerol + Nicotinamide adenine dinucleotide | cytosol | 1.1.1.1 | ESRG_RS04775 or ESRG_RS02005 or ESRG_RS05300 or ESRG_RS04270 or ESRG_RS03235 or ESRG_RS06540 | -
Lactaldehyde Dehydrogenase | Water + (S)-lactaldehyde + Nicotinamide adenine dinucleotide → 2 proton + L-lactate + Nicotinamide adenine dinucleotide - reduced | cytosol | 1.2.1.22 | ESRG_RS06545 or ESRG_RS01855 | -
L-Lactate dehydrogenase, irreversible | 2 Ferricytochrome c + L-lactate → 2 Ferrocytochrome C + 2 proton + Pyruvate | cytosol | - | ESRG_RS02690 | -
L-Lactate dehydrogenase (ubiquinone) | L-lactate + Ubiquinone-8 → Pyruvate + Ubiquinol-8 | cytosol | 1.1.2.3 | ESRG_RS02690 | -
L-Lactate dehydrogenase (menaquinone) | L-lactate + Menaquinone 8 → Menaquinol 8 + Pyruvate | cytosol | 1.1.2.3 | ESRG_RS02690 | -
Malic Enzyme (NADP) | L-malate + Nicotinamide adenine dinucleotide phosphate → Carbon dioxide + Nicotinamide adenine dinucleotide phosphate - reduced + Pyruvate | cytosol | 1.1.1.40 | ESRG_RS11725 | -
phosphoenolpyruvate carboxylase, reversible | proton + Oxaloacetate + hydrogenphosphate ⇌ Carbon dioxide + Water + Phosphoenolpyruvate | cytosol | 4.1.1.31 | ESRG_RS05180 | -
Dihydroxyacetone phosphotransferase | glycerone + Phosphoenolpyruvate → Dihydroxyacetone phosphate + Pyruvate | cytosol | 2.7.1.121 | ESRG_RS16235 or ESRG_RS16235 or ESRG_RS16235 or ESRG_RS16230 or ESRG_RS16235 or ESRG_RS16225 | -
Methylglyoxal Synthase | Dihydroxyacetone phosphate → methylglyoxal + hydrogenphosphate | cytosol | 4.2.3.3 | ESRG_RS17425 | -
Lactoylglutathione Lyase | Reduced glutathione + methylglyoxal → (R)-S-lactoylglutathionate(1-) | cytosol | 4.4.1.5 | ESRG_RS10110 | -
Hydroxyacylglutathione Hydrolase | Water + (R)-S-lactoylglutathionate(1-) → Reduced glutathione + proton + D-lactate | cytosol | 3.1.2.6 | ESRG_RS00855 | -
D-Lactate dehydrogenase irreversible | 2 Ferricytochrome c + D-lactate → 2 Ferrocytochrome C + 2 proton + Pyruvate | cytosol | 1.1.2.4, 1.1.2.5 | ESRG_RS13740 or ESRG_RS01970 | -
D-lactate dehydrogenase | D-lactate + Ubiquinone-8 → Pyruvate + Ubiquinol-8 | cytosol | 1.1.2.4 | ESRG_RS01970 or ESRG_RS13740 | -

Genes: ESRG_RS05300, ESRG_RS08175, ESRG_RS15985, ESRG_RS08075, ESRG_RS21665, ESRG_RS17400, ESRG_RS18900, ESRG_RS18895, ESRG_RS04775, ESRG_RS02005, ESRG_RS04270, ESRG_RS03235, ESRG_RS06540, ESRG_RS16235, ESRG_RS16230, ESRG_RS16225, ESRG_RS13740, ESRG_RS01970, ESRG_RS00855, ESRG_RS06545, ESRG_RS01855, ESRG_RS10110, ESRG_RS02690, ESRG_RS11725, ESRG_RS17425, ESRG_RS18125, ESRG_RS05155, ESRG_RS21660, ESRG_RS18120, ESRG_RS05160, ESRG_RS17725, ESRG_RS00305, ESRG_RS17880, ESRG_RS05180, ESRG_RS08080